One subsystem of EMBL GEMs Acetoanaerobium sticklandii DSM 519, a genome-scale metabolic model of Acetoanaerobium sticklandii DSM 519: 14 reactions and 14 genes.
The model file names no subsystems; reactions are grouped by the subsystem or pathway that their identifiers have in BiGG, VMH, KEGG or MetaCyc, so a group may be only a fragment of its pathway.

reaction | equation | compartment | EC | gene rule | PMID
Aspartate kinase | L-Aspartate + ATP <=> 4-Phospho-L-aspartate + ADP | cytosol | 2.7.2.4 | WP_013361626.1 | -
Aspartate-semialdehyde dehydrogenase | L-Aspartate 4-semialdehyde + NADP+ + Phosphate <=> 4-Phospho-L-aspartate + H+ + NADPH | cytosol | 1.2.1.11 | WP_013360239.1 | -
L-allo-threonine dehydrogenase | L-Allo-threonine + NADP+ <=> L-2-Amino-3-oxobutanoate + H+ + NADPH | cytosol | 1.1.1.381 | - | -
Homoserine dehydrogenase (NADPH) | L-Homoserine + NADP+ <=> L-Aspartate 4-semialdehyde + H+ + NADPH | cytosol | 1.1.1.3 | WP_081455078.1 | -
Dihydrodipicolinate synthase | L-Aspartate 4-semialdehyde + Pyruvate => 2,3-Dihydrodipicolinate + H+ + 2 H2O | cytosol | - | WP_013362042.1 | -
Dihydrodipicolinate reductase (NADPH) | 2,3-Dihydrodipicolinate + H+ + NADPH => NADP+ + 2,3,4,5-Tetrahydrodipicolinate | cytosol | 1.3.1.26 | WP_013362041.1 | -
Tetrahydrodipicolinate succinylase | H2O + Succinyl-CoA + 2,3,4,5-Tetrahydrodipicolinate => CoA + N-Succinyl-2-L-amino-6-oxoheptanedioate | cytosol | 2.3.1.117 | WP_013362040.1 or WP_013362543.1 | -
Succinyldiaminopimelate transaminase | 2-Oxoglutarate + N-Succinyl-LL-2,6-diaminoheptanedioate <=> L-Glutamate + N-Succinyl-2-L-amino-6-oxoheptanedioate | cytosol | 2.6.1.17 | - | -
Homoserine kinase | ATP + L-Homoserine => ADP + H+ + O-Phospho-L-homoserine | cytosol | 2.7.1.39 | WP_013362603.1 | -
Threonine synthase | H2O + O-Phospho-L-homoserine => Phosphate + L-Threonine | cytosol | 4.2.3.1 | WP_013362602.1 | -
Succinyl-diaminopimelate desuccinylase | H2O + N-Succinyl-LL-2,6-diaminoheptanedioate => LL-2,6-Diaminoheptanedioate + Succinate | cytosol | 3.5.1.18 | WP_013360247.1 | -
Diaminopimelate epimerase | LL-2,6-Diaminoheptanedioate <=> Meso-2,6-Diaminoheptanedioate | cytosol | 5.1.1.7 | WP_013362075.1 | -
Diaminopimelate decarboxylase | Meso-2,6-Diaminoheptanedioate + H+ => CO2 + L-Lysine | cytosol | 4.1.1.20 | WP_013360657.1 | -
Lysine decarboxylase | H+ + L-Lysine => 1,5-Diaminopentane + CO2 | cytosol | 4.1.1.18 | WP_013360267.1 or WP_013361042.1 | -

Genes: WP_013360239.1, WP_013361626.1, WP_013360657.1, WP_013362075.1, WP_013362041.1, WP_013362042.1, WP_081455078.1, WP_013362603.1, WP_013360267.1, WP_013361042.1, WP_013360247.1, WP_013362040.1, WP_013362543.1, WP_013362602.1

Subsystem: Threonine and Lysine Metabolism